A KEGG organism pathway
Organism: Ruficoccus sp. ZRK36 (Prokaryotes > Bacteria > Verrucomicrobiota > Ruficoccus)
The steps and any description are KEGG's general ones. This genome's genes are matched to them by orthology.
Only part of this genome's gene assignments is listed here.

Reaction sequence 1
1) L-Glutamate => L-Glutamyl-tRNA(Glu). tRNA(Glu) + L-Glutamate + ATP <=> L-Glutamyl-tRNA(Glu) + Diphosphate + AMP (R05578, EC 6.1.1.17). Catalysed by glutamyl-tRNA synthetase: K0V07_01050, gluQRS (K0V07_04115).
2) L-Glutamyl-tRNA(Glu) => (S)-4-Amino-5-oxopentanoate. L-Glutamyl-tRNA(Glu) + NADPH + H+ <=> (S)-4-Amino-5-oxopentanoate + tRNA(Glu) + NADP+ (R04109, EC 1.2.1.70). Catalysed by glutamyl-tRNA reductase: hemA (K0V07_14805).
3) (S)-4-Amino-5-oxopentanoate => 5-Aminolevulinate. 5-Aminolevulinate <=> (S)-4-Amino-5-oxopentanoate (R02272, EC 5.4.3.8). Catalysed by glutamate-1-semialdehyde 2,1-aminomutase: hemL (K0V07_14740).
4) 5-Aminolevulinate => Porphobilinogen. 2 5-Aminolevulinate <=> Porphobilinogen + 2 H2O (R00036, EC 4.2.1.24). Catalysed by porphobilinogen synthase: hemB (K0V07_00900).
5) Porphobilinogen => Hydroxymethylbilane. 4 Porphobilinogen + H2O <=> Hydroxymethylbilane + 4 Ammonia (R00084, EC 2.5.1.61). Catalysed by hydroxymethylbilane synthase: hemC (K0V07_11660).
6) Hydroxymethylbilane => Uroporphyrinogen III. Hydroxymethylbilane <=> Uroporphyrinogen III + H2O (R03165, EC 4.2.1.75). Catalysed by uroporphyrinogen III methyltransferase / synthase: cobA (K0V07_11665).
7) Uroporphyrinogen III => Coproporphyrinogen III. Uroporphyrinogen III <=> Coproporphyrinogen III + 4 CO2 (R03197, EC 4.1.1.37). Catalysed by uroporphyrinogen decarboxylase: hemE (K0V07_11275).
8) Coproporphyrinogen III => Protoporphyrinogen IX. Coproporphyrinogen III + Oxygen <=> Protoporphyrinogen IX + 2 CO2 + 2 H2O (R03220, EC 1.3.3.3). Catalysed by coproporphyrinogen III oxidase: hemF (K0V07_11280). Alternatively: Coproporphyrinogen III + 2 S-Adenosyl-L-methionine <=> Protoporphyrinogen IX + 2 CO2 + 2 L-Methionine + 2 5'-Deoxyadenosine (R06895, EC 1.3.98.3). Catalysed by oxygen-independent coproporphyrinogen III oxidase: hemN (K0V07_11270).
9) Protoporphyrinogen IX => Protoporphyrin. Protoporphyrinogen IX + 3 Oxygen <=> Protoporphyrin + 3 Hydrogen peroxide (R03222, EC 1.3.3.4). Catalysed by protoporphyrinogen/coproporphyrinogen III oxidase: hemG (K0V07_11265).
10) Protoporphyrin => Heme. Protoporphyrin + Fe2+ <=> Heme + 2 H+ (R00310, EC 4.98.1.1). Catalysed by protoporphyrin/coproporphyrin ferrochelatase: hemH (K0V07_14795).

Reaction sequence 2 (genes listed for only part of it)
1) Pantothenate => D-4'-Phosphopantothenate. Reaction R03018.
2) D-4'-Phosphopantothenate => (R)-4'-Phosphopantothenoyl-L-cysteine. CTP + D-4'-Phosphopantothenate + L-Cysteine <=> CMP + Diphosphate + (R)-4'-Phosphopantothenoyl-L-cysteine (R04231, EC 6.3.2.5). Catalysed by phosphopantothenoylcysteine decarboxylase / phosphopantothenate---cysteine ligase: K0V07_10160.
3) (R)-4'-Phosphopantothenoyl-L-cysteine => Pantetheine 4'-phosphate. (R)-4'-Phosphopantothenoyl-L-cysteine <=> Pantetheine 4'-phosphate + CO2 (R03269, EC 4.1.1.36). Catalysed by phosphopantothenoylcysteine decarboxylase / phosphopantothenate---cysteine ligase: K0V07_10160.
4) Pantetheine 4'-phosphate => Dephospho-CoA. ATP + Pantetheine 4'-phosphate <=> Diphosphate + Dephospho-CoA (R03035, EC 2.7.7.3). Catalysed by pantetheine-phosphate adenylyltransferase: coaD (K0V07_02560).
5) Dephospho-CoA => CoA. ATP + Dephospho-CoA <=> ADP + CoA (R00130, EC 2.7.1.24). Catalysed by dephospho-CoA kinase: coaE (K0V07_09460).

Reaction sequence 3
1) Octanoyl-[acp] => [Lipoyl-carrier protein E2]-N6-octanoyl-L-lysine. Octanoyl-[acp] + Lipoyl-carrier protein E2 <=> [Lipoyl-carrier protein E2]-N6-octanoyl-L-lysine + Acyl-carrier protein (R12427, EC 2.3.1.181). Catalysed by lipoyl(octanoyl) transferase: lipB (K0V07_00080).
2) [Lipoyl-carrier protein E2]-N6-octanoyl-L-lysine => Enzyme N6-(dihydrolipoyl)lysine. [Lipoyl-carrier protein E2]-N6-octanoyl-L-lysine + [Fe-S] cluster scaffold protein carrying a [4Fe-4S]2+ cluster + 2 S-Adenosyl-L-methionine + 2 Reduced [2Fe-2S] ferredoxin + 8 H+ <=> Enzyme N6-(dihydrolipoyl)lysine + [Fe-S] cluster scaffold protein + 2 Hydrogen sulfide + 4 Fe2+ + 2 L-Methionine + 2 5'-Deoxyadenosine + 2 Oxidized [2Fe-2S] ferredoxin (R12423, EC 2.8.1.8). Catalysed by lipoyl synthase: lipA (K0V07_00085).
3) From the substrate of step 1: Octanoyl-[acp] => [Glycine cleavage system H]-N6-octanoyl-L-lysine. Octanoyl-[acp] + Glycine cleavage system H <=> [Glycine cleavage system H]-N6-octanoyl-L-lysine + Acyl-carrier protein (R12428, EC 2.3.1.181). Catalysed by lipoyl(octanoyl) transferase: lipB; lipoyl(octanoyl) transferase: K0V07_04915.
4) [Glycine cleavage system H]-N6-octanoyl-L-lysine => Dihydrolipoylprotein. [Glycine cleavage system H]-N6-octanoyl-L-lysine + [Fe-S] cluster scaffold protein carrying a [4Fe-4S]2+ cluster + 2 S-Adenosyl-L-methionine + 2 Reduced [2Fe-2S] ferredoxin + 8 H+ <=> Dihydrolipoylprotein + [Fe-S] cluster scaffold protein + 2 Hydrogen sulfide + 4 Fe2+ + 2 L-Methionine + 2 5'-Deoxyadenosine + 2 Oxidized [2Fe-2S] ferredoxin (R12424, EC 2.8.1.8). Catalysed by lipoyl synthase: lipA.

Reaction sequence 4 (genes listed for only part of it)
1) IMP => N6-(1,2-Dicarboxyethyl)-AMP. Reaction R01135.
2) N6-(1,2-Dicarboxyethyl)-AMP => AMP. N6-(1,2-Dicarboxyethyl)-AMP <=> Fumarate + AMP (R01083, EC 4.3.2.2). Catalysed by adenylosuccinate lyase: purB (K0V07_04035).
3) AMP => ADP. ATP + AMP <=> 2 ADP (R00127, EC 2.7.4.3). Catalysed by adenylate kinase: K0V07_06310.
4) ADP => ATP. ATP + NDP <=> ADP + Nucleoside triphosphate (R00331, EC 2.7.4.6). Catalysed by nucleoside-diphosphate kinase: ndk (K0V07_08455).

Reaction sequence 5 (genes listed for only part of it)
1) L-Valine <=> 3-Methyl-2-oxobutanoic acid. L-Valine + 2-Oxoglutarate <=> 3-Methyl-2-oxobutanoic acid + L-Glutamate (R01214, EC 2.6.1.42). Catalysed by branched-chain amino acid aminotransferase: ilvE (K0V07_02765).
2) 3-Methyl-2-oxobutanoic acid => 2-Dehydropantoate. 5,10-Methylenetetrahydrofolate + 3-Methyl-2-oxobutanoic acid + H2O <=> Tetrahydrofolate + 2-Dehydropantoate (R01226, EC 2.1.2.11). Catalysed by 3-methyl-2-oxobutanoate hydroxymethyltransferase: panB (K0V07_15870).
3) 2-Dehydropantoate => (R)-Pantoate. Reaction R02472.
4) New starting compound: L-Aspartate => beta-Alanine. Reaction R00489.
5) (R)-Pantoate + beta-Alanine => Pantothenate. ATP + (R)-Pantoate + beta-Alanine <=> AMP + Diphosphate + Pantothenate (R02473, EC 6.3.2.1). Catalysed by pantoate--beta-alanine ligase: panC (K0V07_05815).

Reaction sequence 6 (genes listed for only part of it)
1) L-Glutamyl-tRNA(Glu) => (S)-4-Amino-5-oxopentanoate. Reaction R04109 (hemA), as in step 2 of reaction sequence 1.
2) (S)-4-Amino-5-oxopentanoate => 5-Aminolevulinate. Reaction R02272 (hemL), as in step 3 of reaction sequence 1.
3) 5-Aminolevulinate => Porphobilinogen. Reaction R00036 (hemB), as in step 4 of reaction sequence 1.
4) Porphobilinogen => Hydroxymethylbilane. Reaction R00084 (hemC), as in step 5 of reaction sequence 1.
5) Hydroxymethylbilane => Uroporphyrinogen III. Reaction R03165 (cobA), as in step 6 of reaction sequence 1.
6) Uroporphyrinogen III => Coproporphyrinogen III. Reaction R03197 (hemE), as in step 7 of reaction sequence 1.
7) Coproporphyrinogen III => Coproporphyrin III. Coproporphyrinogen III + 3 Oxygen <=> Coproporphyrin III + 3 Hydrogen peroxide (R04178, EC 1.3.3.15). Catalysed by protoporphyrinogen/coproporphyrinogen III oxidase: hemG.
8) Coproporphyrin III => Fe-coproporphyrin III. Fe-coproporphyrin III + 2 H+ <=> Coproporphyrin III + Fe2+ (R11329, EC 4.99.1.9). Catalysed by protoporphyrin/coproporphyrin ferrochelatase: hemH.
9) Fe-coproporphyrin III => Heme. Reaction R11522.

Reaction sequence 7 (genes listed for only part of it)
1) L-Glutamine => Carbamoyl phosphate. 2 ATP + L-Glutamine + HCO3- + H2O <=> 2 ADP + Orthophosphate + L-Glutamate + Carbamoyl phosphate (R00575, EC 6.3.5.5). Catalysed by carbamoyl-phosphate synthase large subunit: carB (K0V07_01355); carbamoyl-phosphate synthase small subunit: carA (K0V07_06700).
2) Carbamoyl phosphate => N-Carbamoyl-L-aspartate. Reaction R01397.
3) N-Carbamoyl-L-aspartate => (S)-Dihydroorotate. (S)-Dihydroorotate + H2O <=> N-Carbamoyl-L-aspartate (R01993, EC 3.5.2.3). Catalysed by dihydroorotase: K0V07_07715.
4) (S)-Dihydroorotate => Orotate. (S)-Dihydroorotate + Fumarate <=> Orotate + Succinate (R01867, EC 1.3.98.1). Catalysed by dihydroorotate dehydrogenase (fumarate): K0V07_00720.
5) Orotate + 5-Phospho-alpha-D-ribose 1-diphosphate => Orotidine 5'-phosphate. Orotidine 5'-phosphate + Diphosphate <=> Orotate + 5-Phospho-alpha-D-ribose 1-diphosphate (R01870, EC 2.4.2.10). Catalysed by orotate phosphoribosyltransferase: pyrE (K0V07_02825).
6) Orotidine 5'-phosphate => UMP. Orotidine 5'-phosphate <=> UMP + CO2 (R00965, EC 4.1.1.23). Catalysed by orotidine-5'-phosphate decarboxylase: pyrF (K0V07_01395).

Reaction sequence 8 (genes listed for only part of it)
1) Chorismate <=> Isochorismate (R01717, EC 5.4.4.2). Catalysed by menaquinone-specific isochorismate synthase: K0V07_02675.
2) Isochorismate => 2-Succinyl-5-enolpyruvyl-6-hydroxy-3-cyclohexene-1-carboxylate. Isochorismate + 2-Oxoglutarate <=> 2-Succinyl-5-enolpyruvyl-6-hydroxy-3-cyclohexene-1-carboxylate + CO2 (R08165, EC 2.2.1.9). Catalysed by 2-succinyl-5-enolpyruvyl-6-hydroxy-3-cyclohexene-1-carboxylate synthase: menD (K0V07_02670).
3) 2-Succinyl-5-enolpyruvyl-6-hydroxy-3-cyclohexene-1-carboxylate => (1R,6R)-6-Hydroxy-2-succinylcyclohexa-2,4-diene-1-carboxylate. Reaction R08166.
4) (1R,6R)-6-Hydroxy-2-succinylcyclohexa-2,4-diene-1-carboxylate => 2-Succinylbenzoate. 2-Succinylbenzoate + H2O <=> (1R,6R)-6-Hydroxy-2-succinylcyclohexa-2,4-diene-1-carboxylate (R04031, EC 4.2.1.113). Catalysed by o-succinylbenzoate synthase: menC (K0V07_03735).
5) 2-Succinylbenzoate => 2-Succinylbenzoyl-CoA. Reaction R04030.
6) 2-Succinylbenzoyl-CoA => 1,4-Dihydroxy-2-naphthoyl-CoA. 2-Succinylbenzoyl-CoA <=> 1,4-Dihydroxy-2-naphthoyl-CoA + H2O (R07263, EC 4.1.3.36). Catalysed by naphthoate synthase: menB (K0V07_02665).
7) 1,4-Dihydroxy-2-naphthoyl-CoA => 1,4-Dihydroxy-2-naphthoate. Reaction R07262.
8) 1,4-Dihydroxy-2-naphthoate + all-trans-Polyprenyl diphosphate => Demethylmenaquinol. Reaction R10757.
9) Demethylmenaquinol => Menaquinol. Demethylmenaquinol + S-Adenosyl-L-methionine <=> Menaquinol + S-Adenosyl-L-homocysteine (R09736, EC 2.1.1.163). Catalysed by demethylmenaquinone methyltransferase / 2-methoxy-6-polyprenyl-1,4-benzoquinol methylase: ubiE (K0V07_09095).

Reaction sequence 9 (genes listed for only part of it)
1) L-Aspartate => Iminoaspartate. L-Aspartate + Oxygen <=> Iminoaspartate + Hydrogen peroxide (R00481, EC 1.4.3.16). Catalysed by L-aspartate oxidase: nadB (K0V07_05825).
2) Iminoaspartate => Quinolinate. Quinolinate + 2 H2O + Orthophosphate <=> Iminoaspartate + Glycerone phosphate (R04292, EC 2.5.1.72). Catalysed by quinolinate synthase: nadA (K0V07_10450).
3) Quinolinate => Nicotinate D-ribonucleotide. Nicotinate D-ribonucleotide + Diphosphate + CO2 <=> Quinolinate + 5-Phospho-alpha-D-ribose 1-diphosphate (R03348, EC 2.4.2.19). Catalysed by nicotinate-nucleotide pyrophosphorylase (carboxylating): nadC (K0V07_04795).
4) Nicotinate D-ribonucleotide => Deamino-NAD+. ATP + Nicotinate D-ribonucleotide <=> Diphosphate + Deamino-NAD+ (R03005, EC 2.7.7.18). Catalysed by nicotinate-nucleotide adenylyltransferase: nadD (K0V07_01805).
5) Deamino-NAD+ => NAD+. Reaction R00189 or R00257.

Reaction sequence 10 (genes listed for only part of it)
1) UMP <=> UDP. ATP + UMP <=> ADP + UDP (R00158, EC 2.7.4.22). Catalysed by uridylate kinase: pyrH (K0V07_03055).
2) UDP <=> UTP. ATP + UDP <=> ADP + UTP (R00156, EC 2.7.4.6). Catalysed by nucleoside-diphosphate kinase: ndk.
3) UTP => CTP. Reaction R00571 or R00573.
4) CTP <=> CDP. ATP + CDP <=> ADP + CTP (R00570, EC 2.7.4.6). Catalysed by nucleoside-diphosphate kinase: ndk.

Reaction sequence 11 (genes listed for only part of it)
1) Pimeloyl-[acyl-carrier protein] => 8-Amino-7-oxononanoate. Reaction R10124.
2) New starting compound: Pimeloyl-CoA => 8-Amino-7-oxononanoate. Reaction R03210.
3) 8-Amino-7-oxononanoate => 7,8-Diaminononanoate. S-Adenosyl-L-methionine + 8-Amino-7-oxononanoate <=> S-Adenosyl-4-methylthio-2-oxobutanoate + 7,8-Diaminononanoate (R03231, EC 2.6.1.62). Catalysed by adenosylmethionine---8-amino-7-oxononanoate aminotransferase: bioA (K0V07_10190).
4) 7,8-Diaminononanoate => Dethiobiotin. ATP + 7,8-Diaminononanoate + CO2 <=> ADP + Orthophosphate + Dethiobiotin (R03182, EC 6.3.3.3). Catalysed by dethiobiotin synthetase: bioD (K0V07_10200).
5) Dethiobiotin => Biotin. Dethiobiotin + Sulfur donor + 2 S-Adenosyl-L-methionine + 2 e- + 2 H+ <=> Biotin + 2 L-Methionine + 2 5'-Deoxyadenosine (R01078, EC 2.8.1.6). Catalysed by biotin synthase: bioB (K0V07_10195).

Reaction sequence 12 (genes listed for only part of it)
1) Glycine + NAD+ => ADP-5-ethyl-4-methylthiazole-2-carboxylate. Reaction R12026.
2) ADP-5-ethyl-4-methylthiazole-2-carboxylate => 2-(2-Carboxy-4-methylthiazol-5-yl)ethyl phosphate. Reaction R10711.
3) New starting compound: Aminoimidazole ribotide => 4-Amino-2-methyl-5-(phosphooxymethyl)pyrimidine. Aminoimidazole ribotide + S-Adenosyl-L-methionine <=> 4-Amino-2-methyl-5-(phosphooxymethyl)pyrimidine + 5'-Deoxyadenosine + L-Methionine + Formate + CO (R03472, EC 4.1.99.17). Catalysed by phosphomethylpyrimidine synthase: thiC (K0V07_01545).
4) 4-Amino-2-methyl-5-(phosphooxymethyl)pyrimidine => 4-Amino-5-hydroxymethyl-2-methylpyrimidine diphosphate. ATP + 4-Amino-2-methyl-5-(phosphooxymethyl)pyrimidine <=> ADP + 4-Amino-5-hydroxymethyl-2-methylpyrimidine diphosphate (R04509, EC 2.7.4.7). Catalysed by hydroxymethylpyrimidine/phosphomethylpyrimidine kinase: thiD (K0V07_08810).
5) 4-Amino-5-hydroxymethyl-2-methylpyrimidine diphosphate + 2-(2-Carboxy-4-methylthiazol-5-yl)ethyl phosphate => Thiamin monophosphate. 4-Amino-5-hydroxymethyl-2-methylpyrimidine diphosphate + 2-(2-Carboxy-4-methylthiazol-5-yl)ethyl phosphate <=> Thiamin monophosphate + Diphosphate + CO2 (R10712, EC 2.5.1.3). Catalysed by thiamine-phosphate pyrophosphorylase: thiE (K0V07_04860).
6) Thiamin monophosphate => Thiamin diphosphate. Reaction R00617.

Further reactions
  Uroporphyrinogen III => Precorrin 2. 2 S-Adenosyl-L-methionine + Uroporphyrinogen III <=> 2 S-Adenosyl-L-homocysteine + Precorrin 2 (R03194, EC 2.1.1.107). Catalysed by uroporphyrinogen III methyltransferase / synthase: cobA.
  3-Ketoglutaryl-[acp] methyl ester => 3-Hydroxyglutaryl-[acp] methyl ester. 3-Ketoglutaryl-[acp] methyl ester + NADPH + H+ <=> 3-Hydroxyglutaryl-[acp] methyl ester + NADP+ (R10116, EC 1.1.1.100). Catalysed by 3-oxoacyl-[acyl-carrier protein] reductase: fabG (K0V07_00775).
  3-Ketopimeloyl-[acp] methyl ester => 3-Hydroxypimeloyl-[acp] methyl ester. 3-Ketopimeloyl-[acp] methyl ester + NADPH + H+ <=> 3-Hydroxypimeloyl-[acp] methyl ester + NADP+ (R10120, EC 1.1.1.100). Catalysed by 3-oxoacyl-[acyl-carrier protein] reductase: fabG.
  GTP => 2,5-Diamino-6-(5-phospho-D-ribosylamino)pyrimidin-4(3H)-one. GTP + 4 H2O <=> Formate + 2,5-Diamino-6-(5-phospho-D-ribosylamino)pyrimidin-4(3H)-one + 2 Orthophosphate (R00425, EC 3.5.4.25). Catalysed by 3,4-dihydroxy 2-butanone 4-phosphate synthase / GTP cyclohydrolase II: ribB (K0V07_02915).
  2,5-Diamino-6-(5-phospho-D-ribosylamino)pyrimidin-4(3H)-one => 5-Amino-6-(5'-phosphoribosylamino)uracil. 2,5-Diamino-6-(5-phospho-D-ribosylamino)pyrimidin-4(3H)-one + H2O <=> 5-Amino-6-(5'-phosphoribosylamino)uracil + Ammonia (R03459, EC 3.5.4.26). Catalysed by diaminohydroxyphosphoribosylaminopyrimidine deaminase / 5-amino-6-(5-phosphoribosylamino)uracil reductase: ribD (K0V07_02690).
  5-Amino-6-(5'-phosphoribosylamino)uracil => 5-Amino-6-(5'-phospho-D-ribitylamino)uracil. 5-Amino-6-(5'-phospho-D-ribitylamino)uracil + NADP+ <=> 5-Amino-6-(5'-phosphoribosylamino)uracil + NADPH + H+ (R03458, EC 1.1.1.193). Catalysed by diaminohydroxyphosphoribosylaminopyrimidine deaminase / 5-amino-6-(5-phosphoribosylamino)uracil reductase: ribD.
  D-Ribulose 5-phosphate => L-3,4-Dihydroxybutan-2-one 4-phosphate. D-Ribulose 5-phosphate <=> L-3,4-Dihydroxybutan-2-one 4-phosphate + Formate (R07281, EC 4.1.99.12). Catalysed by 3,4-dihydroxy 2-butanone 4-phosphate synthase / GTP cyclohydrolase II: ribB.
  5-Amino-6-(1-D-ribitylamino)uracil + L-3,4-Dihydroxybutan-2-one 4-phosphate => 6,7-Dimethyl-8-(D-ribityl)lumazine. 5-Amino-6-(1-D-ribitylamino)uracil + L-3,4-Dihydroxybutan-2-one 4-phosphate <=> 6,7-Dimethyl-8-(D-ribityl)lumazine + 2 H2O + Orthophosphate (R04457, EC 2.5.1.78). Catalysed by 6,7-dimethyl-8-ribityllumazine synthase: ribH (K0V07_02910).
  Riboflavin => FMN. ATP + Riboflavin <=> ADP + FMN (R00549, EC 2.7.1.26). Catalysed by riboflavin kinase / FMN adenylyltransferase: ribF (K0V07_13670).
  FMN => FAD. ATP + FMN <=> Diphosphate + FAD (R00161, EC 2.7.7.2). Catalysed by riboflavin kinase / FMN adenylyltransferase: ribF.
  L-Tyrosine => Iminoglycine. L-Tyrosine + S-Adenosyl-L-methionine + Reduced acceptor <=> Iminoglycine + 4-Cresol + 5'-Deoxyadenosine + L-Methionine + Acceptor (R10246, EC 4.1.99.19). Catalysed by 2-iminoacetate synthase: thiH (K0V07_11185).
  2-Methoxy-6-all-trans-polyprenyl-1,4-benzoquinol => 5-Methoxy-2-methyl-3-(all-trans-polyprenyl)benzene-1,4-diol. S-Adenosyl-L-methionine + 2-Methoxy-6-all-trans-polyprenyl-1,4-benzoquinol <=> S-Adenosyl-L-homocysteine + 5-Methoxy-2-methyl-3-(all-trans-polyprenyl)benzene-1,4-diol (R09737, EC 2.1.1.201). Catalysed by demethylmenaquinone methyltransferase / 2-methoxy-6-polyprenyl-1,4-benzoquinol methylase: ubiE.
  D-Fructose 6-phosphate => D-Mannose 6-phosphate. D-Mannose 6-phosphate <=> D-Fructose 6-phosphate (R00772, EC 5.3.1.8). Catalysed by mannose-6-phosphate isomerase: K0V07_12140.
  7,8-Dihydroneopterin => 6-(Hydroxymethyl)-7,8-dihydropterin. 7,8-Dihydroneopterin <=> Glycolaldehyde + 6-(Hydroxymethyl)-7,8-dihydropterin (R03504, EC 4.1.2.25). Catalysed by 7,8-dihydroneopterin aldolase/epimerase/oxygenase: folB (K0V07_05710).
  O-Phospho-4-hydroxy-L-threonine => 2-Amino-3-oxo-4-phosphonooxybutyrate. O-Phospho-4-hydroxy-L-threonine + NAD+ <=> 2-Amino-3-oxo-4-phosphonooxybutyrate + NADH + H+ (R05681, EC 1.1.1.262). Catalysed by 4-hydroxythreonine-4-phosphate dehydrogenase: pdxA (K0V07_05105).
  2-Amino-3-oxo-4-phosphonooxybutyrate => 3-Amino-2-oxopropyl phosphate. 2-Amino-3-oxo-4-phosphonooxybutyrate <=> 3-Amino-2-oxopropyl phosphate + CO2 (R07406, EC 1.1.1.262). Catalysed by 4-hydroxythreonine-4-phosphate dehydrogenase: pdxA.
  Pyridoxine phosphate => Pyridoxal phosphate. Pyridoxine phosphate + Oxygen <=> Hydrogen peroxide + Pyridoxal phosphate (R00278, EC 1.4.3.5). Catalysed by pyridoxamine 5'-phosphate oxidase: pdxH (K0V07_01720).
  Thiamin monophosphate => Thiamine. Thiamin monophosphate + H2O <=> Thiamine + Orthophosphate (R02135, EC 3.1.3.1). Catalysed by alkaline phosphatase: K0V07_11225, K0V07_13170.
  8-Amino-7-(carboxyamino)nonanoate => Dethiobiotin. 8-Amino-7-(carboxyamino)nonanoate + ATP <=> Dethiobiotin + ADP + Orthophosphate (R12934, EC 6.3.3.3). Catalysed by dethiobiotin synthetase: bioD.
  Tetrahydrofolate => 5,10-Methylenetetrahydrofolate. 5,10-Methylenetetrahydrofolate + Glycine + H2O <=> Tetrahydrofolate + L-Serine (R00945, EC 2.1.2.1). Catalysed by glycine hydroxymethyltransferase: K0V07_09595.
  7,8-Dihydroneopterin 3'-triphosphate => 7,8-Dihydroneopterin. 7,8-Dihydroneopterin 3'-triphosphate + 3 H2O <=> 7,8-Dihydroneopterin + 3 Orthophosphate (R04620, EC 3.1.3.1). Catalysed by alkaline phosphatase: K0V07_11225, K0V07_13170.
  GTP => 7,8-Dihydroneopterin 3'-triphosphate. GTP + H2O <=> 7,8-Dihydroneopterin 3'-triphosphate + Formate (R00424, EC 3.5.4.16). Catalysed by GTP cyclohydrolase IB: folE2 (K0V07_05525).
  4-Methyl-5-(2-phosphooxyethyl)thiazole + 4-Amino-5-hydroxymethyl-2-methylpyrimidine diphosphate => Thiamin monophosphate. 4-Amino-5-hydroxymethyl-2-methylpyrimidine diphosphate + 4-Methyl-5-(2-phosphooxyethyl)thiazole <=> Diphosphate + Thiamin monophosphate (R03223, EC 2.5.1.3). Catalysed by thiamine-phosphate pyrophosphorylase: thiE.
  Thiamine => 5-(2-Hydroxyethyl)-4-methylthiazole + 4-Amino-5-hydroxymethyl-2-methylpyrimidine. Thiamine + H2O <=> 4-Amino-5-hydroxymethyl-2-methylpyrimidine + 5-(2-Hydroxyethyl)-4-methylthiazole + H+ (R02133, EC 3.5.99.2). Catalysed by thiaminase (transcriptional activator TenA): K0V07_13125.
  4-Amino-5-hydroxymethyl-2-methylpyrimidine => 4-Amino-2-methyl-5-(phosphooxymethyl)pyrimidine. ATP + 4-Amino-5-hydroxymethyl-2-methylpyrimidine <=> ADP + 4-Amino-2-methyl-5-(phosphooxymethyl)pyrimidine (R03471, EC 2.7.1.49). Catalysed by hydroxymethylpyrimidine/phosphomethylpyrimidine kinase: thiD.
  Enzyme N6-(dihydrolipoyl)lysine <=> Enzyme N6-(lipoyl)lysine. Enzyme N6-(dihydrolipoyl)lysine + NAD+ <=> Enzyme N6-(lipoyl)lysine + NADH + H+ (R07618, EC 1.8.1.4). Catalysed by dihydrolipoyl dehydrogenase: lpdA (K0V07_09405), lpdA (K0V07_14990).
  L-Methionine => S-Adenosyl-L-methionine. Orthophosphate + Diphosphate + S-Adenosyl-L-methionine <=> ATP + L-Methionine + H2O (R00177, EC 2.5.1.6). Catalysed by S-adenosylmethionine synthetase: metK (K0V07_10335).

Other genes on the map
  folK (K0V07_05715): 2-amino-4-hydroxy-6-hydroxymethyldihydropteridine diphosphokinase [K00950; EC 2.7.6.3]

Name of this pathway: Biosynthesis of cofactors - Ruficoccus sp. ZRK36
KEGG pathway rufi01240
Class: Pathway map

Modules complete in this genome
  Adenine ribonucleotide biosynthesis, IMP => ADP,ATP (M00049)
  Pantothenate biosynthesis, valine/L-aspartate => pantothenate (M00119)
  Coenzyme A biosynthesis, pantothenate => CoA (M00120)
  Heme biosynthesis, plants and bacteria, glutamate => heme (M00121)
  Lipoic acid biosynthesis, plants and bacteria, octanoyl-ACP => dihydrolipoyl-E2/H (M00881)
